16bestgem Phaeodactylum tricornutum: phospholipid desaturation
Organism: Phaeodactylum tricornutum
3 reactions and 1 gene.

1. RXN-1725
   1-oleoyl-2-palmitoyl-phosphatidylglycerol + dioxygen + 2 a reduced ferredoxin [iron-sulfur] cluster + 2 H+ → 1-oleoyl-2-(3E)-hexadecenoyl-phosphatidylglycerol + 2 H2O + 2 an oxidized ferredoxin [iron-sulfur] cluster  (cytosol)
   Genes: PHATRDRAFT_5271

2. RXN-8318
   1-linoleoyl-2-palmitoyl-phosphatidylglycerol + dioxygen + 2 a reduced ferredoxin [iron-sulfur] cluster + 2 H+ → 1-linoleoyl-2-(3E)-hexadecenoyl-phosphatidylglycerol + 2 H2O + 2 an oxidized ferredoxin [iron-sulfur] cluster  (cytosol)
   Genes: PHATRDRAFT_5271

3. RXN-8319
   1-α-linolenoyl-2-palmitoyl-phosphatidylglycerol + dioxygen + 2 a reduced ferredoxin [iron-sulfur] cluster + 2 H+ → 2 an oxidized ferredoxin [iron-sulfur] cluster + 1-α-linolenoyl-2-(3E)-hexadecenoyl-phosphatidylglycerol + 2 H2O  (cytosol)
   Genes: PHATRDRAFT_5271